One subsystem of SRR9206125.asm1 (Gibbons-Lab/2021_microbiome_course_data), a genome-scale metabolic model of an organism or community that the file does not name: 3 reactions and 1 gene.
The model file names no subsystems; reactions are grouped by the subsystem or pathway that their identifiers have in BiGG, VMH, KEGG or MetaCyc, so a group may be only a fragment of its pathway.

1. Adenosine 5'-phosphosulfate reductase;, EC 1.8.4.10
   Adenosine 5'-phosphosulfate + Reduced thioredoxin → AMP + 2 H+ + Sulfite + Oxidized thioredoxin  (cytosol)
   Genes: k141_70_36
   KEGG R07176; MetaNetX MNXR95901

2. FMNH2 dependent monooxygenase  pentanesulfonate
   Reduced FMN + O2 + Pentanesulfonate → FMN C17H19N4O9P + H2O + H+ + Pentanal + Sulfite  (cytosol)
   MetaNetX MNXR99493

3. Metanesulfonate reductase  NADPH2, EC 1.8.2.2
   Methanethiol + 3 H2O + 3 NADP+ ⇌ 4 H+ + Methanesulfonate + 3 NADPH  (cytosol)
   MetaNetX MNXR101743

Subsystem: Sulfur metabolism